Purine metabolism in Sphingomonas sp. Leaf357
Subsystem of Sphingomonas_sp__Leaf357_SEED_model (roschlec/phdproject), a genome-scale metabolic model of Sphingomonas sp. Leaf357. It holds 46 reactions and 42 genes.
The model file names no subsystems; reactions are grouped by the subsystem or pathway that their identifiers have in BiGG, VMH, KEGG or MetaCyc, so a group may be only a fragment of its pathway.

1. hypoxanthine NAD oxidoreductase, EC 1.17.1.4
   H2O + NAD + HYXN <=> NADH + H+ + XAN  (cytosol_0)
   Genes: fig|1736350.4.peg.2535 or fig|1736350.4.peg.724 or fig|1736350.4.peg.1007 or fig|1736350.4.peg.1177

2. xanthine:NAD+ oxidoreductase, EC 1.1.1.204, 1.17.1.4
   H2O + NAD + XAN => NADH + H+ + Urate  (cytosol_0)
   Genes: fig|1736350.4.peg.1177 or fig|1736350.4.peg.724 or fig|1736350.4.peg.2535 or fig|1736350.4.peg.1007

3. XMP:pyrophosphate phosphoribosyltransferase, EC 2.4.2.22, 2.4.2.8
   PRPP + XAN => PPi + H+ + XMP  (cytosol_0)
   Genes: fig|1736350.4.peg.248

4. Xanthosine-5'-phosphate:L-glutamine amido-ligase (AMP-forming), EC 6.3.5.2
   H2O + ATP + L-Glutamine + XMP => PPi + AMP + L-Glutamate + 3 H+ + GMP  (cytosol_0)
   Genes: fig|1736350.4.peg.2750

5. Guanosine 3',5'-cyclic phosphate 5'-nucleotidohydrolase, EC 3.1.4.17, 3.1.4.35
   H2O + cGMP <=> H+ + GMP  (cytosol_0)
   Genes: fig|1736350.4.peg.2615

6. ATP GMP phosphotransferase, EC 2.7.4.8
   ATP + H+ + GMP <=> ADP + GDP  (cytosol_0)
   Genes: fig|1736350.4.peg.83 or fig|1736350.4.peg.83

7. IMP:NAD+ oxidoreductase, EC 1.1.1.205
   H2O + NAD + IMP <=> NADH + H+ + XMP  (cytosol_0)
   Genes: fig|1736350.4.peg.2402 or fig|1736350.4.peg.2

8. Adenosine 3',5'-phosphate 5'-nucleotidohydrolase, EC 3.1.4.17, 3.1.4.53
   H2O + cAMP <=> AMP + H+  (cytosol_0)
   Genes: fig|1736350.4.peg.2615

9. guanosine 3 5 bisdiphosphate 3 diphosphohydrolase, EC 3.1.7.2
   H2O + Guanosine 3',5'-bis(diphosphate) => PPi + GDP  (cytosol_0)
   Genes: fig|1736350.4.peg.553

10. ATP:AMP phosphotransferase, EC 2.7.4.3
   ATP + AMP + H+ <=> 2 ADP  (cytosol_0)
   Genes: fig|1736350.4.peg.2762

11. AMP phosphoribohydrolase, EC 3.2.2.4
   H2O + AMP <=> ribose-5-phosphate + Adenine  (cytosol_0)
   Genes: fig|1736350.4.peg.1958

12. Adenosine ribohydrolase, EC 3.2.2.1, 3.2.2.7, 3.2.2.8
   H2O + Adenosine <=> D-Ribose + Adenine  (cytosol_0)
   Genes: fig|1736350.4.peg.1963

13. 1-(5-Phospho-D-ribosyl)-5-amino-4-imidazolecarboxylate carboxy-lyase, EC 4.1.1.21
   H+ + 5'-Phosphoribosyl-4-carboxy-5-aminoimidazole => CO2 + AIR  (cytosol_0)
   Genes: (fig|1736350.4.peg.3119 and fig|1736350.4.peg.3120) or fig|1736350.4.peg.3120 or fig|1736350.4.peg.3119

14. 2 Formamido N1 5 phosphoribosylacetamidine cyclo ligase ADP forming, EC 6.3.3.1
   ATP + 5'-Phosphoribosylformylglycinamidine <=> ADP + Phosphate + H+ + AIR  (cytosol_0)
   Genes: fig|1736350.4.peg.2389 or fig|1736350.4.peg.2389

15. 5 phosphoribosylamine diphosphate phospho alpha D ribosyltransferase glutamate amidating, EC 2.4.2.14
   H2O + L-Glutamine + PRPP => PPi + L-Glutamate + H+ + 5-Phosphoribosylamine  (cytosol_0)
   Genes: fig|1736350.4.peg.2266 or fig|1736350.4.peg.2109

16. 5-Phospho-D-ribosylamine:glycine ligase (ADP-forming), EC 6.3.4.13
   ATP + Glycine + 5-Phosphoribosylamine => ADP + Phosphate + H+ + GAR  (cytosol_0)
   Genes: fig|1736350.4.peg.226

17. 10 Formyltetrahydrofolate 5 phosphoribosylglycinamide formyltransferase, EC 2.1.2.2
   10-Formyltetrahydrofolate + GAR <=> H+ + Tetrahydrofolate + N-Formyl-GAR  (cytosol_0)
   Genes: fig|1736350.4.peg.2390 or fig|1736350.4.peg.2390

18. 10 Formyltetrahydrofolate 5 phosphoribosyl 5 amino 4 imidazolecarboxamide formyltransferase, EC 2.1.2.3
   10-Formyltetrahydrofolate + AICAR <=> Tetrahydrofolate + FAICAR  (cytosol_0)
   Genes: fig|1736350.4.peg.399 and fig|1736350.4.peg.399

19. IMP 1,2-hydrolase (decyclizing), EC 2.1.2.3, 3.5.4.10
   H2O + IMP <=> FAICAR  (cytosol_0)
   Genes: fig|1736350.4.peg.399 and fig|1736350.4.peg.399

20. 5 Phosphoribosylformylglycinamide L glutamine amido ligase ADP forming, EC 6.3.5.3
   H2O + ATP + L-Glutamine + N-Formyl-GAR => ADP + Phosphate + L-Glutamate + H+ + 5'-Phosphoribosylformylglycinamidine  (cytosol_0)
   Genes: fig|1736350.4.peg.1876 and fig|1736350.4.peg.1877 and fig|1736350.4.peg.2735

21. ATP GDP phosphotransferase, EC 2.7.4.6
   ATP + GDP <=> ADP + GTP  (cytosol_0)
   Genes: fig|1736350.4.peg.2393

22. IMP:L-aspartate ligase (GDP-forming), EC 6.3.4.4
   GTP + L-Aspartate + IMP => Phosphate + GDP + 2 H+ + Adenylosuccinate  (cytosol_0)
   Genes: fig|1736350.4.peg.1259

23. N6 1 2 dicarboxyethylAMP AMP lyase fumarate forming, EC 4.3.2.2
   Adenylosuccinate <=> AMP + Fumarate  (cytosol_0)
   Genes: fig|1736350.4.peg.1439 or fig|1736350.4.peg.1439

24. 1 5 Phosphoribosyl 5 amino 4 N succinocarboxamide imidazole AMP lyase, EC 4.3.2.2
   SAICAR <=> H+ + Fumarate + AICAR  (cytosol_0)
   Genes: fig|1736350.4.peg.1439 or fig|1736350.4.peg.1439

25. ATP:(d)GMP phosphotransferase, EC 2.7.4.12, 2.7.4.8
   ATP + H+ + dGMP <=> ADP + dGDP  (cytosol_0)
   Genes: fig|1736350.4.peg.83 or fig|1736350.4.peg.83

26. ATP dGDP phosphotransferase, EC 2.7.4.6
   ATP + dGDP <=> ADP + dGTP  (cytosol_0)
   Genes: fig|1736350.4.peg.2393

27. dGTP triphosphohydrolase, EC 3.1.5.1
   H2O + dGTP <=> Deoxyguanosine + Triphosphate  (cytosol_0)
   Genes: fig|1736350.4.peg.2843

28. GMP diphosphate 5 phospho alpha D ribosyltransferase, EC 2.4.2.22, 2.4.2.7, 2.4.2.8
   PRPP + Guanine => PPi + H+ + GMP  (cytosol_0)
   Genes: fig|1736350.4.peg.248

29. 1 5 Phosphoribosyl 5 amino 4 carboxyimidazole L aspartate ligase ADP forming, EC 6.3.2.6
   ATP + L-Aspartate + 5'-Phosphoribosyl-4-carboxy-5-aminoimidazole => ADP + Phosphate + H+ + SAICAR  (cytosol_0)
   Genes: fig|1736350.4.peg.1878 or fig|1736350.4.peg.2389

30. ATP IDP phosphotransferase, EC 2.7.4.6
   ATP + IDP <=> ADP + ITP  (cytosol_0)
   Genes: fig|1736350.4.peg.2393

31. ADPribose ribophosphohydrolase, EC 3.6.1.-, 3.6.1.13, 3.6.1.21
   H2O + ADPribose => AMP + 2 H+ + ribose-5-phosphate  (cytosol_0)
   Genes: fig|1736350.4.peg.1291

32. Ureidoglycine aminohydrolase, EC 3.5.3.-, 3.5.3.26
   H2O + Ureidoglycine <=> NH3 + Ureidoglycolate  (cytosol_0)
   Genes: fig|1736350.4.peg.670

33. 2 Deoxyadenosine 5 diphosphate oxidized thioredoxin 2 oxidoreductase, EC 1.17.4.1
   ADP + trdrd => H2O + dADP + trdox  (cytosol_0)
   Genes: fig|1736350.4.peg.1628 or fig|1736350.4.peg.1624

34. ATP dAMP phosphotransferase, EC 2.7.4.11, 2.7.4.3
   ATP + H+ + dAMP <=> ADP + dADP  (cytosol_0)
   Genes: fig|1736350.4.peg.2762

35. ATP dADP phosphotransferase, EC 2.7.4.6
   ATP + dADP <=> ADP + dATP  (cytosol_0)
   Genes: fig|1736350.4.peg.2393

36. ATP:sulfate adenylyltransferase, EC 2.7.7.4
   ATP + Sulfate <=> PPi + APS  (cytosol_0)
   Genes: fig|1736350.4.peg.2576 or fig|1736350.4.peg.2578

37. ATP:adenylylsulfate 3'-phosphotransferase, EC 2.7.1.25
   ATP + APS <=> ADP + 3-phosphoadenylylsulfate + H+  (cytosol_0)
   Genes: fig|1736350.4.peg.2578

38. ATP GTP 3 diphosphotransferase, EC 2.7.6.5
   ATP + GTP <=> AMP + 2 H+ + Guanosine 5'-triphosphate,3'-diphosphate  (cytosol_0)
   Genes: fig|1736350.4.peg.553

39. ATP:adenosine 5'-phosphotransferase, EC 2.7.1.20, 2.7.1.74
   ATP + Adenosine <=> ADP + AMP + H+  (cytosol_0)
   Genes: fig|1736350.4.peg.443

40. 2 Deoxyguanosine 5 diphosphate oxidized thioredoxin 2 oxidoreductase, EC 1.17.4.1
   GDP + trdrd => H2O + dGDP + trdox  (cytosol_0)
   Genes: fig|1736350.4.peg.1628 or fig|1736350.4.peg.1624

41. 5-Hydroxyisourate amidohydrolase, EC 3.5.2.17
   H2O + 5-Hydroxyisourate => H+ + 5-Hydroxy-2-oxo-4-ureido-2,5-dihydro-1H-imidazole-5-carboxylate  (cytosol_0)
   Genes: fig|1736350.4.peg.3545 or fig|1736350.4.peg.826

42. rxn04457
   5-Hydroxy-2-oxo-4-ureido-2,5-dihydro-1H-imidazole-5-carboxylate => CO2 + (R)-Allantoin  (cytosol_0)
   Genes: unknown gene

43. Guanine aminohydrolase, EC 3.5.4.3
   H2O + H+ + Guanine => NH3 + XAN  (cytosol_0)
   Genes: (fig|1736350.4.peg.2027 or fig|1736350.4.peg.2026) or fig|1736350.4.peg.247

44. Deoxyadenosine aminohydrolase, EC 3.5.4.4
   H2O + H+ + Deoxyadenosine => NH3 + Deoxyinosine  (cytosol_0)
   Genes: fig|1736350.4.peg.247

45. Adenosine aminohydrolase, EC 3.5.4.4
   H2O + H+ + Adenosine => NH3 + Inosine  (cytosol_0)
   Genes: fig|1736350.4.peg.247

46. rxn03323, EC 3.5.3.-
   H2O + 2 H+ + 5-Ureido-4-imidazole carboxylate <=> CO2 + NH3 + 5-Amino-4-imidazole carboxylate  (cytosol_0)
   Genes: fig|1736350.4.peg.670

Genes: fig|1736350.4.peg.1439, fig|1736350.4.peg.2535, fig|1736350.4.peg.724, fig|1736350.4.peg.1007, fig|1736350.4.peg.1177, fig|1736350.4.peg.2615, fig|1736350.4.peg.2578, fig|1736350.4.peg.553, fig|1736350.4.peg.2762, fig|1736350.4.peg.1958, fig|1736350.4.peg.3119, fig|1736350.4.peg.3120, fig|1736350.4.peg.2750, fig|1736350.4.peg.1963, fig|1736350.4.peg.2266, fig|1736350.4.peg.2109, fig|1736350.4.peg.2393, fig|1736350.4.peg.1259, fig|1736350.4.peg.2843, fig|1736350.4.peg.83, fig|1736350.4.peg.248, fig|1736350.4.peg.1878, fig|1736350.4.peg.2389, fig|1736350.4.peg.399, fig|1736350.4.peg.1291, fig|1736350.4.peg.670, fig|1736350.4.peg.226, fig|1736350.4.peg.1628, fig|1736350.4.peg.1624, fig|1736350.4.peg.2576, fig|1736350.4.peg.2402, fig|1736350.4.peg.2, fig|1736350.4.peg.1876, fig|1736350.4.peg.1877, fig|1736350.4.peg.2735, fig|1736350.4.peg.443, fig|1736350.4.peg.3545, fig|1736350.4.peg.826, fig|1736350.4.peg.2027, fig|1736350.4.peg.2026, fig|1736350.4.peg.247, fig|1736350.4.peg.2390